One subsystem of Path2Models BMID000000141482, a genome-scale metabolic model of Chlamydia trachomatis (strain L2c): 10 reactions and 15 genes.
The model assigns no subsystems; reactions are grouped by the KEGG pathway of their KEGG reaction, so a group may be only a fragment of its pathway. Arrows are two-way because the pipeline did not curate directions.

1. 2-Phospho-D-glycerate 2,3-phosphomutase, EC 5.4.2.1, 5.4.2.4
   3-phospho-D-glycerate <-> 2-phospho-D-glycerate  (intracellular)
   Genes: CTL2C_618 or MetaCyc_GJU4_763_MONOMER

2. ATP:L-aspartate 4-phosphotransferase, EC 2.7.2.4
   ATP + L-aspartate(1-) <-> 4-phosphonato-L-aspartic acid(2-) + ADP  (intracellular)
   Genes: CTL2C_154 or MetaCyc_GJU4_383_MONOMER or MetaCyc_GJU4_713_MONOMER

3. L-Aspartate-4-semialdehyde:NADP+ oxidoreductase (phosphorylating), EC 1.2.1.11
   H(+) + 4-phosphonato-L-aspartic acid(2-) + NADPH <-> L-aspartate 4-semialdehyde + NADP(+) + phosphate  (intracellular)
   Genes: CTL2C_201 or MetaCyc_GJU4_384_MONOMER

4. L-homoserine:NADP+ oxidoreductase, EC 1.1.1.3
   H(+) + L-aspartate 4-semialdehyde + NADPH <-> L-homoserine zwitterion + NADP(+)  (intracellular)
   Genes: MetaCyc_GJU4_383_MONOMER

5. dihydrolipoylprotein:NAD+ oxidoreductase, EC 1.8.1.4
   H(+) + NADH(2-) + lipoylprotein <-> dihydrolipoylprotein + NAD(+)  (intracellular)
   Genes: CTL2C_451

6. S-aminomethyldihydrolipoylprotein:(6S)-tetrahydrofolate aminomethyltransferase (ammonia-forming), EC 2.1.2.10
   NH4(+) + dihydrolipoylprotein + (6R)-5,10-methylenetetrahydrofolate <-> (6S)-5,6,7,8-tetrahydrofolate + S(8)-aminomethyldihydrolipoylprotein  (intracellular)
   Genes: CTL2C_121

7. 5,10-Methylenetetrahydrofolate:glycine hydroxymethyltransferase, EC 2.1.2.1
   (6R)-5,10-methylenetetrahydrofolate + H2O + glycine <-> L-serine + (6S)-5,6,7,8-tetrahydrofolate  (intracellular)
   Genes: CTL2C_121 or MetaCyc_GJU4_458_MONOMER

8. CDP-diacylglycerol:L-serine 3-phosphatidyltransferase, EC 2.7.8.8
   H(+) + CMP + 3-sn-phosphatidyl-L-serine <-> a CDP-diacylglycerol + L-serine  (intracellular)
   Genes: CTL2C_288 or MetaCyc_GJU4_879_MONOMER

9. L-serine hydro-lyase [adding 1-C-(indol-3-yl)glycerol 3-phosphate; L-tryptophan and glyceraldehyde-3-phosphate-forming], EC 4.2.1.20
   H2O + D-glyceraldehyde 3-phosphate + L-tryptophan zwitterion <-> L-serine + (1S,2R)-1-C-(indol-3-yl)glycerol 3-phosphate(2-)  (intracellular)
   Genes: CTL2C_731 or CTL2C_916 or MetaCyc_GJU4_176_MONOMER

10. L-Serine:glyoxylate aminotransferase, EC 2.6.1.45
   L-serine + glyoxylate <-> glycine + 3-hydroxypyruvate  (intracellular)
   Genes: CTL2C_121

Genes: CTL2C_618, MetaCyc_GJU4_763_MONOMER, CTL2C_154, MetaCyc_GJU4_383_MONOMER, MetaCyc_GJU4_713_MONOMER, CTL2C_121, MetaCyc_GJU4_458_MONOMER, CTL2C_201, MetaCyc_GJU4_384_MONOMER, CTL2C_451, CTL2C_288, MetaCyc_GJU4_879_MONOMER, CTL2C_731, CTL2C_916, MetaCyc_GJU4_176_MONOMER

Subsystem: Glycine, serine and threonine metabolism